One subsystem of KBase model GCF_000191045.1, a genome-scale metabolic model of Desulfurobacterium thermolithotrophum DSM 11699: 18 reactions and 12 genes.
The model file names no subsystems; reactions are grouped by the subsystem or pathway that their identifiers have in BiGG, VMH, KEGG or MetaCyc, so a group may be only a fragment of its pathway.

reaction | equation | compartment | EC | gene rule | PMID
phosphoenolpyruvate:D-arabinose-5-phosphate C-(1-carboxyvinyl)transferase (phosphate-hydrolysing, 2-carboxy-2-oxoethyl-forming) | H2O + Phosphoenolpyruvate + D-Arabinose5-phosphate -> Phosphate + 3-Deoxy-D-manno-octulosonate8-phosphate | cytosol | 2.5.1.55, 4.1.2.16 | DESTER_RS02100 | -
3-Deoxy-D-manno-octulosonate-8-phosphate 8-phosphohydrolase | H2O + 3-Deoxy-D-manno-octulosonate8-phosphate -> Phosphate + KDO | cytosol | 3.1.3.45 | DESTER_RS06000 | -
CTP:3-deoxy-D-manno-octulosonate cytidylyltransferase | CTP + KDO -> PPi + H+ + CMP-KDO | cytosol | 2.7.7.38 | DESTER_RS03725 | -
CMP-3-deoxy-D-manno-oct-2-ulosonate:(KDO)-lipid IVA 3-deoxy-D-manno-oct-2-ulosonate transferase | CMP-KDO + KDO-lipid IV(A) <-> CMP + H+ + kdo2-lipid iva | cytosol | 2.4.99.13 | DESTER_RS01545 | -
Endotoxin Synthesis (lauroyl transferase) | kdo2-lipid iva + Dodecanoyl-ACP -> Lauroyl-KDO2-lipid IV(A) + ACP | cytosol | 2.3.1.-, 2.3.1.241 | DESTER_RS01555 | -
Endotoxin Synthesis (myristoyl transferase) | Lauroyl-KDO2-lipid IV(A) + Myristoyl-ACP -> kdo2-lipid a + ACP | cytosol | 2.3.1.- | - | -
CMP-3-deoxy-D-manno-oct-2-ulosonate:lipid IVA 3-deoxy-D-manno-oct-2-ulosonate transferase | CMP-KDO + Lipid IV(A) <-> CMP + H+ + KDO-lipid IV(A) | cytosol | 2.4.99.12 | DESTER_RS01545 | -
(R)-3-Hydroxytetradecanoly-[acyl-carrier-protein]:UDP-N-acetyl-glucosamine 3-O-(3-hydroxytetradecanoyl)transferase | UDP-N-acetylglucosamine + H+ + HMA -> UDP-3-O-(beta-hydroxymyristoyl)-N-acetylglucosamine + ACP | cytosol | 2.3.1.129 | DESTER_RS02940 | -
UDP-3-O-[(3R)-3-hydroxymyristoyl]-N-acetylglucosamine amidohydrolase | H2O + UDP-3-O-(beta-hydroxymyristoyl)-N-acetylglucosamine <-> Acetate + UDP-3-O-(beta-hydroxymyristoyl)-D-glucosamine | cytosol | 3.5.1.108 | DESTER_RS04930 | -
(3R)-3-hydroxymyristoyl-[acyl-carrier protein]:UDP-3-O-[(3R)-3-hydroxymyristoyl]-alpha-D-glucosamine N-acetyltransferase | UDP-3-O-(beta-hydroxymyristoyl)-D-glucosamine + HMA -> UDP-2,3-bis(3-hydroxytetradecanoyl)glucosamine + ACP | cytosol | 2.3.1.191 | DESTER_RS05660 | -
UDP-2,3-bis(3-hydroxytetradecanoyl)glucosamine:2,3-bis-(3-hydroxytetradecanoyl)-alpha-D-glucosaminyl-1-phosphate 2,3-bis(3-hydroxytetradecanoyl)-glucosaminyltransferase | UDP-2,3-bis(3-hydroxytetradecanoyl)glucosamine + Lipid X <-> UDP + Lipid A disaccharide | cytosol | 2.4.1.182 | DESTER_RS07145 | -
ATP:2,3,2',3'-tetrakis(3-hydroxytetradecanoyl)-D-glucosaminyl-beta-D-1,6-glucosaminyl-alpha-phosphate 4-O'-phosphotransferase | ATP + Lipid A disaccharide <-> ADP + H+ + Lipid IV(A) | cytosol | 2.7.1.130 | DESTER_RS08000 | -
UDP-2,3-bis[(3R)-3-hydroxymyristoyl]-alpha-D-glucosamine 2,3-bis[(3R)-3-hydroxymyristoyl]-beta-D-glucosaminyl 1-phosphate phosphohydrolase | H2O + UDP-2,3-bis(3-hydroxytetradecanoyl)glucosamine -> 2 H+ + UMP + Lipid X | cytosol | 3.6.1.54 | - | -
D-glycero-beta-D-manno-heptose-7-phosphate aldose-ketose-isomerase | Sedoheptulose7-phosphate -> D-Glycero-D-manno-heptose7-phosphate | cytosol | 5.3.1.28 | - | -
ATP:D-glycero-beta-D-manno-heptose 7-phosphate 1-phosphotransferase | ATP + D-Glycero-D-manno-heptose7-phosphate -> ADP + H+ + D-Glycero-D-manno-heptose1-7-bisphosphate | cytosol | 2.7.1.167 | - | -
D-glycero-beta-D-manno-heptose 1,7-bisphosphate 7-phosphohydrolase | H2O + D-Glycero-D-manno-heptose1-7-bisphosphate -> Phosphate + D-Glycero-D-manno-heptose1-phosphate | cytosol | 3.1.3.82 | DESTER_RS00570 | -
ATP:D-glycero-beta-D-manno-heptose 1-phosphate adenylyltransferase | ATP + D-Glycero-D-manno-heptose1-phosphate -> PPi + ADP-D-glycero-D-manno-heptose | cytosol | 2.7.7.70 | - | -
ADP-D-glycero-D-manno-heptose 6-epimerase | ADP-D-glycero-D-manno-heptose <-> ADP-L-glycero-D-manno-heptose | cytosol | 5.1.3.20 | DESTER_RS02755 | -

Subsystem: Lipopolysaccharide biosynthesis